# Tyrosine metabolism - Brevibacterium sp. BDJS002
KEGG pathway breb00350
Organism: Brevibacterium sp. BDJS002 (Prokaryotes > Bacteria > Actinomycetota > Brevibacterium)
Derived from the reference map by orthology, which does not show that the pathway is active here.
Only part of this genome's gene assignments is listed here.
Class: Metabolism > Amino acid metabolism

[Reactions]
* 2-Hydroxy-5-carboxymethylmuconate semialdehyde <=> 5-Carboxymethyl-2-hydroxymuconate. 2-Hydroxy-5-carboxymethylmuconate semialdehyde + NAD+ + H2O <=> 5-Carboxymethyl-2-hydroxymuconate + NADH + H+ (R04418, EC 1.2.1.60). Catalysed by 5-carboxymethyl-2-hydroxymuconic-semialdehyde dehydrogenase: hpaE (PGC08_04390).
* 2,4-Dihydroxyhept-2-enedioate => Succinate semialdehyde. Succinate semialdehyde + Pyruvate <=> 2,4-Dihydroxyhept-2-enedioate (R01647, EC 4.1.2.52). Catalysed by 4-hydroxy-2-oxoheptanedioate aldolase: PGC08_02115.
* 3,4-Dihydroxyphenylethyleneglycol <=> 3,4-Dihydroxymandelaldehyde. 3,4-Dihydroxyphenylethyleneglycol + NAD+ <=> 3,4-Dihydroxymandelaldehyde + NADH + H+ (R04880, EC 1.1.1.1). Catalysed by alcohol dehydrogenase, propanol-preferring: adhP (PGC08_06160).
